EMBL GEMs Kallipyga gabonensis GM4: genome-scale metabolic model of Kallipyga gabonensis GM4
Built automatically with CarveMe from the RefSeq genome (Machado et al. 2018, PMID 30192979).

The model has 919 reactions, 724 metabolites and 313 genes. Metabolites by compartment: cytosol 530, extracellular space 108, periplasm 86.
The model file names no subsystems; reactions are grouped by the subsystem or pathway that their identifiers have in BiGG, VMH, KEGG or MetaCyc, so a group may be only a fragment of its pathway.

Subsystems (reactions, genes):
- Exchange and demand reactions: 108, 0
- Glycerophospholipid metabolism: 91, 8
- Cofactor and Prosthetic Group Biosynthesis: 75, 37
- Transport, Inner Membrane: 66, 19
- Nucleotide Salvage Pathway: 59, 30
- Alternate Carbon Metabolism: 55, 34
- Transport: 54, 39
- Cell Envelope Biosynthesis: 44, 22
- Transport, extracellular: 38, 10
- Membrane Lipid Metabolism: 36, 4
- Purine and Pyrimidine Biosynthesis: 20, 19
- Glycolysis / Gluconeogenesis: 18, 19
- Tyrosine, Tryptophan, and Phenylalanine Metabolism: 17, 8
- Transport, Outer Membrane Porin: 16, 0
- Reactions with no subsystem: 15, 11
- Methionine Metabolism: 13, 7
- Arginine and proline metabolism: 12, 4
- Folate Metabolism: 12, 7
- Inorganic Ion Transport and Metabolism: 11, 5
- Threonine and Lysine Metabolism: 9, 4
- Cysteine Metabolism: 8, 7
- Pentose phosphate pathway: 8, 6
- Pyruvate metabolism: 7, 3
- Nucleotides and nucleic acids: 6, 2
- Amino Acid Metabolism: 5, 2
- Alanine and Aspartate Metabolism: 5, 4
- Citric Acid Cycle: 5, 8
- Histidine metabolism: 5, 4
- Vitamins and Cofactor Biosynthesis: 5, 3
- Lipids: 4, 1
- Nucleotide Metabolism: 4, 4
- Methylglyoxal Metabolism: 4, 3
- Glutamate metabolism: 4, 3
- Anaplerotic Reactions: 4, 3
- NAD Metabolism: 4, 2
- Butanoate metabolism: 3, 1
- Pyrimidine metabolism: 3, 3
- Galactose metabolism: 3, 1
- Glycine and Serine Metabolism: 3, 5
- Transport, Outer Membrane: 2, 0
- Fatty Acid Degradation: 2, 2
- Starch and sucrose metabolism: 2, 3
- Aromatic Compound degradation: 2, 0
- Oxidative Phosphorylation: 2, 3
- Folate biosynthesis: 2, 2
- Riboflavin metabolism: 2, 2
- Energy Metabolism: 2, 1
- Glucan Metabolism: 2, 1
- Glycine, serine, alanine, and threonine metabolism: 2, 1
- Amino acids and related molecules: 2, 1
- Biomass and maintenance functions: 2, 3
- Central Metabolism: 2, 2
- Respiration: 2, 2
- Xylan Metabolism: 2, 1
- Benzoate degradation: 1, 1
- Nucleotides: 1, 1
- IMP Biosynthesis: 1, 1
- Ubiquinone Biosynthesis: 1, 0
- Nitrogen metabolism: 1, 1
- Cellulose Metabolism: 1, 0
- Purine metabolism: 1, 0
- Glycerolipid metabolism: 1, 1
- Phenylacetyl-CoA pathway: 1, 0
- Fatty Acid Metabolism: 1, 0
- Fatty acid synthesis: 1, 0
- Phosphate and sulfur: 1, 0
- Membrane bioenergetics: 1, 1
- Glyoxylate Metabolism: 1, 0
- Nitrite metabolism: 1, 1
- Murein Recycling: 1, 1
- Laminarine Metabolism: 1, 1
- Photosynthesis: 1, 1
- Carbohydrates and related molecules: 1, 1
- Sulfur metabolism: 1, 0
- Nicotinate and nicotinamide metabolism: 1, 1
- Nitrate Reduction Pathway: 1, 0
- TCA cycle: 1, 1
- Phenylalanine metabolism: 1, 0
- Starch metabolism: 1, 1
- Glyoxylate and dicarboxylate metabolism: 1, 0
- SUC transport: 1, 0
- Cofactor and Prosthetic Group Metabolism: 1, 3
- Valine, leucine, and isoleucine metabolism: 1, 1
- Thiamine metabolism: 1, 0

Biomass reaction Biomass reaction: 0.000215957 10-Formyltetrahydrofolate + 0.497466 L-Alanine + 0.000215957 S-Adenosyl-L-methionine + 0.286451 L-Arginine + 0.233442 L-Asparagine + 0.233442 L-Aspartate + 52.4155 ATP + 0.00504062 Calcium + 0.00504062 Chloride + 0.000557809 Coenzyme A + 9.68419e-05 Co2+ + 0.129292 CTP + 0.000686609 Cu2+ + 0.0886878 L-Cysteine + 0.0253397 DATP + 0.0261638 DCTP + 0.0261638 DGTP + 0.0253397 DTTP + 0.000215957 Flavin adenine dinucleotide oxidized + 0.00650293 Fe2+ + 0.00756142 Fe3+ + 0.254849 L-Glutamine + 0.254849 L-Glutamate + 0.59329 Glycine + 0.208303 GTP + 47.0666 H2O + 0.0917461 L-Histidine + 0.281354 L-Isoleucine + 0.189029 Potassium + 0.436303 L-Leucine + 0.332324 L-Lysine + 0.148832 L-Methionine + 0.00840103 Magnesium + 0.000215957 5,10-Methylenetetrahydrofolate + 0.000669178 Mn2+ + 9.68419e-05 Menaquinol 8 + 0.00177318 Nicotinamide adenine dinucleotide + 0.000432883 Nicotinamide adenine dinucleotide phosphate + 0.179414 L-Phenylalanine + 0.214074 L-Proline + 0.000215957 Pyridoxal 5'-phosphate + 0.000215957 Riboflavin + 0.208977 L-Serine + 0.004201 Sulfate + 0.000215957 5,6,7,8-Tetrahydrofolate + 0.000215957 Thiamine diphosphate + 0.245675 L-Threonine + 0.0550478 L-Tryptophan + 0.133541 L-Tyrosine + 0.0968419 Undecaprenyl-diphospho-N-acetylmuramoyl-(N-acetylglucosamine)-L-ala-D-glu-meso-2,6-diaminopimeloyl-D-ala-D-ala + 0.139553 UTP + 0.409798 L-Valine + 0.000330231 Zinc => 52.2462 ADP + 52.2462 H+ + 52.242 Phosphate + 0.749462 Diphosphate